One subsystem of bin.2 (chinnyy/Gapseq_sponge_MAGs), a genome-scale metabolic model of an organism or community that the file does not name: 46 reactions and 4 genes.

- ATP + Propionyl-CoA + H2CO3 → H+ + Phosphate + ADP + D-methylmalonyl-CoA in the cytosol. Propanoyl-CoA:carbon-dioxide ligase (ADP-forming) (EC 6.4.1.3), encoded by contig_16_1312653_1314062.
- H+ + NADH + But-2-enoyl-[acyl-carrier protein] → NAD + Butyryl-ACP in the cytosol. Butyryl-[acyl-carrier protein]:malonyl-CoA C-acyltransferase(decarboxylating, oxoacyl- and enoyl-reducing) (EC 1.3.1.9), encoded by contig_16_231438_232364.
- H+ + Butyryl-ACP + Malonyl-acyl-carrierprotein- → CO2 + 3-Oxohexanoyl-[acp] + ACP in the cytosol. butyryl-[acyl-carrier protein]:malonyl-[acyl-carrier-protein] C-acyltransferase (decarboxylating) (EC 2.3.1.179, 2.3.1.41), encoded by contig_16_1865657_1864572.
- NADP + D-3-Hydroxyhexanoyl-[acp] ⇌ H+ + NADPH + 3-Oxohexanoyl-[acp] in the cytosol. (3R)-3-Hydroxyhexanoyl-[acyl-carrier-protein]:NADP+ oxidoreductase (EC 1.1.1.100), encoded by contig_16_1866561_1865902.
- H+ + NADH + (2E)-Tetradecenoyl-[acp] → NAD + Myristoyl-ACP in the cytosol. Tetradecanoyl-[acyl-carrier protein]:malonyl-CoA C-acyltransferase(decarboxylating, oxoacyl- and enoyl-reducing) (EC 1.3.1.9), encoded by contig_16_231438_232364.
- H+ + Myristoyl-ACP + Malonyl-acyl-carrierprotein- → CO2 + 3-oxohexadecanoyl-acp + ACP in the cytosol. Tetradecanoyl-[acyl-carrier protein]:malonyl-[acyl-carrier-protein] C-acyltransferase (decarboxylating) (EC 2.3.1.179, 2.3.1.41), encoded by contig_16_1865657_1864572.
- NADP + R-3-hydroxypalmitoyl-acyl-carrierprotein- ⇌ H+ + NADPH + 3-oxohexadecanoyl-acp in the cytosol. (3R)-3-Hydroxypalmitoyl-[acyl-carrier-protein]:NADP+ oxidoreductase (EC 1.1.1.100), encoded by contig_16_1866561_1865902.
- H+ + NADH + (2E)-Dodecenoyl-[acp] → NAD + Dodecanoyl-ACP in the cytosol. Dodecanoyl-[acyl-carrier protein]:malonyl-CoA C-acyltransferase(decarboxylating, oxoacyl- and enoyl-reducing) (EC 1.3.1.9), encoded by contig_16_231438_232364.
- H+ + Dodecanoyl-ACP + Malonyl-acyl-carrierprotein- → CO2 + 3-oxotetradecanoyl-acp + ACP in the cytosol. dodecanoyl-[acyl-carrier-protein]:malonyl-[acyl-carrier-protein] C-acyltransferase (decarboxylating) (EC 2.3.1.179, 2.3.1.41), encoded by contig_16_1865657_1864572.
- NADP + HMA ⇌ H+ + NADPH + 3-oxotetradecanoyl-acp in the cytosol. (3R)-3-Hydroxytetradecanoyl-[acyl-carrier-protein]:NADP+ oxidoreductase (EC 1.1.1.100), encoded by contig_16_1866561_1865902.
- H+ + NADH + (2E)-Octenoyl-[acp] → NAD + Octanoyl-ACP in the cytosol. Octanoyl-[acyl-carrier protein]:malonyl-CoA C-acyltransferase(decarboxylating, oxoacyl- and enoyl-reducing) (EC 1.3.1.9), encoded by contig_16_231438_232364.
- H+ + Octanoyl-ACP + Malonyl-acyl-carrierprotein- → CO2 + 3-oxodecanoyl-acp + ACP in the cytosol. Octanoyl-[acyl-carrier protein]:malonyl-[acyl-carrier-protein] C-acyltransferase (decarboxylating) (EC 2.3.1.179, 2.3.1.41), encoded by contig_16_1865657_1864572.
- H+ + NADPH + 3-oxodecanoyl-acp → NADP + (R)-3-Hydroxydecanoyl-[acyl-carrier protein] in the cytosol. (3R)-3-Hydroxydecanoyl-[acyl-carrier-protein]:NADP+ oxidoreductase (EC 1.1.1.100), encoded by contig_16_1866561_1865902.
- H+ + NADH + (2E)-Hexenoyl-[acp] → NAD + Hexanoyl-ACP in the cytosol. Hexanoyl-[acyl-carrier protein]:malonyl-CoA C-acyltransferase(decarboxylating, oxoacyl- and enoyl-reducing) (EC 1.3.1.9), encoded by contig_16_231438_232364.
- H+ + Hexanoyl-ACP + Malonyl-acyl-carrierprotein- → CO2 + 3-oxooctanoyl-acp + ACP in the cytosol. hexanoyl-[acyl-carrier protein]:malonyl-[acyl-carrier-protein] C-acyltransferase (decarboxylating) (EC 2.3.1.179, 2.3.1.41), encoded by contig_16_1865657_1864572.
- NADP + (R)-3-Hydroxyoctanoyl-[acyl-carrier protein] ⇌ H+ + NADPH + 3-oxooctanoyl-acp in the cytosol. (3R)-3-Hydroxyoctanoyl-[acyl-carrier-protein]:NADP+ oxidoreductase (EC 1.1.1.100), encoded by contig_16_1866561_1865902.
- H+ + NADH + (2E)-Decenoyl-[acp] → NAD + Decanoyl-ACP in the cytosol. Decanoyl-[acyl-carrier protein]:malonyl-CoA C-acyltransferase(decarboxylating, oxoacyl- and enoyl-reducing) (EC 1.3.1.9), encoded by contig_16_231438_232364.
- H+ + Decanoyl-ACP + Malonyl-acyl-carrierprotein- → CO2 + 3-oxododecanoyl-acp + ACP in the cytosol. Decanoyl-[acyl-carrier protein]:malonyl-[acyl-carrier-protein] C-acyltransferase (decarboxylating) (EC 2.3.1.179, 2.3.1.41), encoded by contig_16_1865657_1864572.
- NADP + D-3-Hydroxydodecanoyl-[acp] ⇌ H+ + NADPH + 3-oxododecanoyl-acp in the cytosol. (3R)-3-Hydroxydodecanoyl-[acyl-carrier-protein]:NADP+ oxidoreductase (EC 1.1.1.100), encoded by contig_16_1866561_1865902.
- H+ + NADH + (2E)-Hexadecenoyl-[acp] → NAD + hexadecanoyl-acp in the cytosol. Hexadecanoyl-[acyl-carrier protein]:malonyl-CoA C-acyltransferase(decarboxylating, oxoacyl- and enoyl-reducing) (EC 1.3.1.9), encoded by contig_16_231438_232364.
- NADP + (R)-3-Hydroxybutanoyl-[acyl-carrier protein] ⇌ H+ + NADPH + Acetoacetyl-ACP in the cytosol. (3R)-3-Hydroxybutanoyl-[acyl-carrier protein]:NADP+ oxidoreductase (EC 1.1.1.100), encoded by contig_16_1866561_1865902.
- H+ + NADH + trans-2,3-Dehydroacyl-[acyl-carrier protein] → NAD + Acyl-[acyl-carrier protein] in the cytosol. acyl-[acyl-carrier-protein]:NAD+ oxidoreductase (EC 1.3.1.9), encoded by contig_16_231438_232364.
- H+ + NADH + (2E)-Octadecenoyl-[acp] → NAD + Stearoyl-[acyl-carrier protein] in the cytosol. rxn07579 (EC 1.3.1.9), encoded by contig_16_231438_232364.
- H+ + Malonyl-acyl-carrierprotein- + cis-dec-3-enoyl-[acyl-carrier protein] → CO2 + ACP + 3-oxo-cis-dodec-5-enoyl-[acyl-carrier protein] in the cytosol. 3-oxoacyl-[acyl-carrier-protein] synthase (n-C12:1) (EC 2.3.1.179, 2.3.1.41), encoded by contig_16_1865657_1864572.
- H+ + NADPH + 3-oxo-cis-dodec-5-enoyl-[acyl-carrier protein] ⇌ NADP + (R)-3-hydroxy-cis-dodec-5-enoyl-[acyl-carrier protein] in the cytosol. 3-oxoacyl-[acyl-carrier-protein] reductase (n-C12:1) (EC 1.1.1.100), encoded by contig_16_1866561_1865902.
- H+ + NADH + trans-3-cis-5-dodecenoyl-[acyl-carrier protein] ⇌ NAD + cis-dodec-5-enoyl-[acyl-carrier protein] in the cytosol. enoyl-[acyl-carrier-protein] reductase (NADH) (n-C12:1) (EC 1.3.1.9), encoded by contig_16_231438_232364.
- H+ + Malonyl-acyl-carrierprotein- + cis-dodec-5-enoyl-[acyl-carrier protein] → CO2 + ACP + 3-oxo-cis-myristol-7-eoyl-[acyl-carrier protein] in the cytosol. 3-oxoacyl-[acyl-carrier-protein] synthase (n-C14:1) (EC 2.3.1.179, 2.3.1.41), encoded by contig_16_1865657_1864572.
- H+ + NADPH + 3-oxo-cis-myristol-7-eoyl-[acyl-carrier protein] ⇌ NADP + (R)-3-hydroxy-cis-myristol-7-eoyl-[acyl-carrier protein] in the cytosol. 3-oxoacyl-[acyl-carrier-protein] reductase (n-C14:1) (EC 1.1.1.100), encoded by contig_16_1866561_1865902.
- H+ + NADH + trans-3-cis-7-myristoleoyl-[acyl-carrier protein] ⇌ NAD + Tetradecenoyl-ACP in the cytosol. enoyl-[acyl-carrier-protein] reductase (NADH) (n-C14:1) (EC 1.3.1.9), encoded by contig_16_231438_232364.
- H+ + Malonyl-acyl-carrierprotein- + Tetradecenoyl-ACP → CO2 + ACP + 3-oxo-cis-palm-9-eoyl-[acyl-carrier protein] in the cytosol. 3-oxoacyl-[acyl-carrier-protein] synthase (n-C16:1) (EC 2.3.1.179, 2.3.1.41), encoded by contig_16_1865657_1864572.
- H+ + NADPH + 3-oxo-cis-palm-9-eoyl-[acyl-carrier protein] ⇌ NADP + (R)-3-hydroxy-cis-palm-9-eoyl-[acyl-carrier protein] in the cytosol. 3-oxoacyl-[acyl-carrier-protein] reductase (n-C16:1) (EC 1.1.1.100), encoded by contig_16_1866561_1865902.
- H+ + NADH + (2E)-Hexadecenoyl-[acp] → NAD + Palmitoyl-ACP in the cytosol. trans hexadecenoyl-[acp] reductase (EC 1.3.1.9), encoded by contig_16_231438_232364.
- H+ + Malonyl-acyl-carrierprotein- + Palmitoyl-ACP → CO2 + ACP + 3-Oxooctadecanoyl-[acyl-carrier protein] in the cytosol. 3-oxoacyl-[acyl-carrier-protein] synthase (n-C18:0) (EC 2.3.1.179, 2.3.1.41), encoded by contig_16_1865657_1864572.
- H+ + NADPH + 3-Oxooctadecanoyl-[acyl-carrier protein] ⇌ NADP + R-3-Hydroxyoctadecanoyl-acyl-carrierprotein- in the cytosol. 3-oxoacyl-[acyl-carrier-protein] reductase (n-C18:0) (EC 1.1.1.100), encoded by contig_16_1866561_1865902.
- H+ + NADH + trans-3-cis-9-palmitoleoyl-[acyl-carrier protein] ⇌ NAD + Hexadecenoyl-ACP in the cytosol. enoyl-[acyl-carrier-protein] reductase (NADH) (n-C16:1) (EC 1.3.1.9), encoded by contig_16_231438_232364.
- H+ + Malonyl-acyl-carrierprotein- + Hexadecenoyl-ACP → CO2 + ACP + 3-oxo-cis-vacc-11-enoyl-[acyl-carrier protein] in the cytosol. 3-oxoacyl-[acyl-carrier-protein] synthase (n-C18:1) (EC 2.3.1.179, 2.3.1.41), encoded by contig_16_1865657_1864572.
- H+ + NADPH + 3-oxo-cis-vacc-11-enoyl-[acyl-carrier protein] ⇌ NADP + (R)-3-hydroxy-cis-vacc-11-enoyl-[acyl-carrier protein] in the cytosol. 3-oxoacyl-[acyl-carrier-protein] reductase (n-C18:1) (EC 1.1.1.100), encoded by contig_16_1866561_1865902.
- H+ + NADH + trans-3-cis-11-vacceoyl-[acyl-carrier protein] ⇌ NAD + Octadecenoyl-ACP in the cytosol. enoyl-[acyl-carrier-protein] reductase (NADH) (n-C18:1) (EC 1.3.1.9), encoded by contig_16_231438_232364.
- 12 H+ + 8 NADPH + 4 Malonyl-acyl-carrierprotein- + Iso-C6:0 ACP → 4 CO2 + 8 NADP + 4 H2O + 4 ACP + Iso-C14:0 ACP in the cytosol. b-ketoacyl synthetase (Iso-C14:0) (EC 2.3.1.179, 2.3.1.41), encoded by contig_16_1865657_1864572.
- 12 H+ + 8 NADPH + 4 Malonyl-acyl-carrierprotein- + Iso-C7:0 ACP → 4 CO2 + 8 NADP + 4 H2O + 4 ACP + iso-C15:0 ACP in the cytosol. b-ketoacyl synthetase (Iso-C15:0) (EC 2.3.1.179, 2.3.1.41), encoded by contig_16_1865657_1864572.
- 15 H+ + 10 NADPH + 5 Malonyl-acyl-carrierprotein- + Fatty Acid (n-C5:0 ACP) → 5 CO2 + 10 NADP + 5 H2O + 5 ACP + pentadecanoyl-ACP (n-C15:0ACP) in the cytosol. b-ketoacyl synthetase (C15:0) (EC 2.3.1.179, 2.3.1.41), encoded by contig_16_1865657_1864572.
- 15 H+ + 10 NADPH + 5 Malonyl-acyl-carrierprotein- + Iso-C6:0 ACP → 5 CO2 + 10 NADP + 5 H2O + 5 ACP + Iso-C16:0 ACP in the cytosol. b-ketoacyl synthetase (Iso-C16:0) (EC 2.3.1.179, 2.3.1.41), encoded by contig_16_1865657_1864572.
- 18 H+ + 12 NADPH + 6 Malonyl-acyl-carrierprotein- + Fatty Acid (n-C5:0 ACP) → 6 CO2 + 12 NADP + 6 H2O + 6 ACP + heptadecanoyl-ACP (n-C17:0ACP) in the cytosol. b-ketoacyl synthetase (C17:0) (EC 2.3.1.179, 2.3.1.41), encoded by contig_16_1865657_1864572.
- 4 H+ + ATP + Butyryl-CoA + H2CO3 → Phosphate + ADP + Ethylmalonyl-CoA in the cytosol. butanoyl-CoA:carbon-dioxide ligase (ADP-forming) (EC 6.4.1.3), encoded by contig_16_1312653_1314062.
- H+ + Malonyl-acyl-carrierprotein- → CO2 + Acetyl-ACP in the cytosol. MALONYL-ACPDECARBOX-RXN (EC 2.3.1.179, 2.3.1.41), encoded by contig_16_1865657_1864572.
- H+ + Malonyl-acyl-carrierprotein- + Acetyl-ACP → CO2 + Acetoacetyl-ACP + ACP in the cytosol. Acyl-[acyl-carrier-protein]:malonyl-[acyl-carrier-protein] C-acyltransferase (decarboxylating) (EC 2.3.1.179, 2.3.1.41), encoded by contig_16_1865657_1864572.

Genes: contig_16_1312653_1314062, contig_16_231438_232364, contig_16_1866561_1865902, contig_16_1865657_1864572

Subsystem: mycolate biosynthesis